A KEGG organism pathway
Organism: Arthrobacter sp. 24S4-2 (Prokaryotes > Bacteria > Actinomycetota > Arthrobacter)
Genes are placed on KEGG's reference pathway by orthology. The organism may not use every step.
Only part of this genome's gene assignments is listed here.

Reactions
UDP-N-acetyl-3-(1-carboxyvinyl)-D-glucosamine => UDP-N-acetylmuramate. UDP-N-acetylmuramate + NAD+ <=> UDP-N-acetyl-3-(1-carboxyvinyl)-D-glucosamine + NADH + H+ (R03191, EC 1.3.1.98). Catalysed by UDP-N-acetylmuramate dehydrogenase: FCN77_19265.
UDP-N-acetylmuramoyl-L-alanine => UDP-N-acetylmuramoyl-L-alanyl-D-glutamate. ATP + UDP-N-acetylmuramoyl-L-alanine + D-Glutamate <=> ADP + Orthophosphate + UDP-N-acetylmuramoyl-L-alanyl-D-glutamate (R02783, EC 6.3.2.9). Catalysed by UDP-N-acetylmuramoylalanine--D-glutamate ligase: FCN77_08820.
Undecaprenyl-diphospho-N-acetylmuramoyl-(N-acetylglucosamine)-L-alanyl-gamma-D-glutamyl-L-lysyl-D-alanyl-D-alanine => Undecaprenyl-diphospho-N-acetylmuramoyl-(N-acetylglucosamine)-L-alanyl-D-isoglutaminyl-L-lysyl-D-alanyl-D-alanine. ATP + Undecaprenyl-diphospho-N-acetylmuramoyl-(N-acetylglucosamine)-L-alanyl-gamma-D-glutamyl-L-lysyl-D-alanyl-D-alanine + Ammonia <=> ADP + Orthophosphate + Undecaprenyl-diphospho-N-acetylmuramoyl-(N-acetylglucosamine)-L-alanyl-D-isoglutaminyl-L-lysyl-D-alanyl-D-alanine (R05030, EC 6.3.5.13). Catalysed by lipid II isoglutaminyl synthase (glutamine-hydrolysing): FCN77_15190.
UDP-N-acetyl-3-(1-carboxyvinyl)-D-glucosamine => UDP-N-acetylmuramate. UDP-N-acetylmuramate + NADP+ <=> UDP-N-acetyl-3-(1-carboxyvinyl)-D-glucosamine + NADPH + H+ (R03192, EC 1.3.1.98). Catalysed by UDP-N-acetylmuramate dehydrogenase: FCN77_19265.

Other genes on the map
dacB (FCN77_00805): (GenBank) D-alanyl-D-alanine carboxypeptidase/D-alanyl-D-alanine-endopeptidase [K07259; EC 3.4.16.4, 3.4.21.-]
FCN77_18690: D-alanyl-D-alanine carboxypeptidase family protein [K07260; EC 3.4.17.14]

This pathway is Peptidoglycan biosynthesis - Arthrobacter sp. 24S4-2.
KEGG pathway artz00550
Class: Metabolism > Glycan biosynthesis and metabolism
